Organism: Saccharomyces cerevisiae S288C
Source: YMDB

Reactions of these enzymes among the pathway's metabolites
1. PA(14:1(11Z)/14:1(9Z)) + Hydrogen Ion + Cytidine triphosphate => Pyrophosphate + CDP-DG(14:1(11Z)/14:1(9Z)); enzyme: Phosphatidate cytidylyltransferase (CDS1), Phosphatidate cytidylyltransferase, mitochondrial (TAM41)
2. CDP-DG(14:1(11Z)/14:1(9Z)) + Glycerol 3-phosphate => PGP(16:0/16:0) + Hydrogen Ion + Cytidine monophosphate; enzyme: CDP-diacylglycerol--glycerol-3-phosphate 3-phosphatidyltransferase (PGS1)
3. PGP(16:0/16:0) + water => phosphate + PG(16:0/16:0); enzyme: Phosphatidylglycerophosphatase GEP4, mitochondrial (GEP4)
4. PG(16:0/16:0) + CDP-DG(16:0/28:0) => Cytidine monophosphate + Hydrogen Ion + CL(14:1(11Z)/14:1(9Z)/16:0/28:0); enzyme: Cardiolipin synthase (CRD1)
5. CL(14:1(11Z)/14:1(9Z)/16:0/28:0) => 1-MLCL(0:0/16:0/16:0/16:0); enzyme: Cld1p (N1P9W4)
6. 2-MLCL(16:0/16:0/16:0/0:0) => CL(14:1(11Z)/14:1(9Z)/16:0/28:0); enzyme: Taz1p (N1NWI7)

Proteins
Probable 1-acyl-sn-glycerol-3-phosphate acyltransferase (SLC1, YDL052C, P33333); Glycerol-3-phosphate O-acyltransferase 1 (GPT1, YBL011W, P32784); Glycerol-3-phosphate O-acyltransferase 2 (GPT2, YKR067W, P36148); Lysophospholipid acyltransferase (ALE1, YOR175C, Q08548); CDP-diacylglycerol--glycerol-3-phosphate 3-phosphatidyltransferase (PGS1, YCL004W, P25578); Phosphatidate cytidylyltransferase (CDS1, YBR029C, P38221); Cardiolipin synthase (CRD1, YDL142C, Q07560); Lipase 5 (TGL5, YOR081C, Q12043); Lipase 4 (TGL4, YKR089C, P36165); Phosphatidylglycerophosphatase GEP4, mitochondrial (GEP4, YHR100C, P38812); Taz1p (N1NWI7); Cld1p (N1P9W4); Mitochondrial distribution and morphology protein 35 (MDM35, YKL053C-A, O60200); Mitochondrial distribution and morphology protein 10 (MDM10, YAL010C, P18409); Maintenance of mitochondrial morphology protein 1 (MMM1, YLL006W, P41800); Mitochondrial distribution and morphology protein 34 (MDM34, YGL219C, P53083); Phosphatidate cytidylyltransferase, mitochondrial (TAM41, YGR046W, P53230); Protein UPS1, mitochondrial (UPS1, YLR193C, Q05776); Lysophosphatidic acid:oleoyl-CoA acyltransferase 1 (LOA1, YPR139C, Q06508); Mitochondrial distribution and morphology protein 12 (MDM12, YOL009C, Q92328)

Metabolites
Coenzyme A; Glycerol 3-phosphate; Pyrophosphate; LPA(16:0/0:0); Cytidine triphosphate; Palmityl-CoA; Dihydroxyacetone phosphate; Cytidine monophosphate; NADPH; NADP; hexadec-2-enoyl-CoA; palmitoyl-CoA; hydron; water; phosphate; PA(16:0/16:1(9Z)); CL(14:1(11Z)/14:1(9Z)/16:0/28:0); 1-MLCL(0:0/16:0/16:0/16:0); 2-MLCL(16:0/16:0/16:0/0:0); CDP-DG(14:1(11Z)/14:1(9Z)); CDP-DG(16:0/28:0); PA(14:1(11Z)/14:1(9Z)); PGP(16:0/16:0); PG(16:0/16:0); Glycerone phosphate

Pathway: Cardiolipin Biosynthesis CL(14:1(11Z)/14:1(9Z)/16:0/28:0) (PW009586)